One subsystem of AGORA2 Mycobacterium abscessus 5S 1212, a genome-scale metabolic model of Mycobacterium abscessus 5S 1212, version 2.01: 10 reactions and 9 genes.
Reactions are grouped by the subsystem they have in other AGORA2 strains.

1. glutamate-1-semialdehyde aminotransferase, EC 5.4.3.8
   L-Glutamate 1-semialdehyde <-> 5-Amino-4-oxopentanoate  (cytoplasm)
   Genes: HJ86_RS10565

2. Porphobilinogen Synthase, EC 4.2.1.24
   2 5-Amino-4-oxopentanoate -> 2 H2O + H+ + Porphobilinogen  (cytoplasm)
   Genes: HJ86_RS10510

3. Hydroxymethylbilane Synthase, EC 2.5.1.61, 4.3.1.8
   H2O + 4 Porphobilinogen -> Hydroxymethylbilane + 4 Ammonium  (cytoplasm)
   Genes: HJ86_RS10500

4. Uroporphyrinogen-Iii Synthase, EC 4.2.1.75
   Hydroxymethylbilane -> H2O + Uroporphyrinogen III  (cytoplasm)
   Genes: HJ86_RS10505

5. Uroporphyrinogen Decarboxylase (Uroporphyrinogen Iii), EC 4.1.1.37
   4 H+ + Uroporphyrinogen III -> 4 CO2 + Coproporphyrinogen III  (cytoplasm)
   Genes: HJ86_RS16110

6. Coproporphyrinogen Oxidase (O2 Required), EC 1.3.3.3
   Coproporphyrinogen III + 2 H+ + O2 -> 2 CO2 + 2 H2O + Protoporphyrinogen IX  (cytoplasm)
   Genes: HJ86_RS20190

7. protoporphyrin hydrolase, EC 1.3.3.4
   3 O2 + 2 Protoporphyrinogen IX -> 6 H2O + 2 Protoporphyrin  (cytoplasm)
   Genes: HJ86_RS16115

8. Ferrochelatase, Cytosol
   Fe2+ + Protoporphyrin -> 2 H+ + Protoheme  (cytoplasm)
   Genes: HJ86_RS03135

9. Heme O synthase, EC 2.5.1.-
   Farnesyl diphosphate + H2O + Protoheme -> Heme O + Diphosphate  (cytoplasm)
   Genes: HJ86_RS03320

10. uroporphyrinogen decarboxylase (uroporphyrinogen I), EC 4.1.1.37
   UroporphyrinogenI + 4 H+ -> 4 CO2 + Coproporphyrinogen I  (cytoplasm)
   Genes: HJ86_RS16110

Subsystem: Heme synthesis